One subsystem of blankName (saracardoso/Metabolic_Models), a genome-scale metabolic model of Homo sapiens: 24 reactions and 13 genes.

reaction | equation | compartment | EC | gene rule | PMID
MAR05151 | 1827 ATP + 13 glycyl-tRNA(gly) + 1828 H2O + 63 L-alanyl-tRNA(ala) + 27 L-arginyl-tRNA(arg) + 17 L-asparaginyl-tRNA(asn) + 36 L-aspartyl-tRNA(asp) + 35 L-cysteinyl-tRNA(cys) + 20 L-glutaminyl-tRNA(gln) + 62 L-glutamyl-tRNA(glu) + 16 L-histidyl-tRNA(his) + 9 L-isoleucyl-tRNA(ile) + 64 L-leucyl-tRNA(leu) + 60 L-lysyl-tRNA(lys) + 7 L-methionyl-tRNA(met) + 35 L-phenylalanyl-tRNA(phe) + 24 L-prolyl-tRNA(pro) + 28 L-seryl-tRNA(ser) + 29 L-threonyl-tRNA(thr) + 2 L-tryptophanyl-tRNA(trp) + 19 L-tyrosyl-tRNA(tyr) + 43 L-valyl-tRNA(val) => 1827 ADP + albumin + 2425 H+ + 1827 Pi + 63 tRNA(ala) + 27 tRNA(arg) + 17 tRNA(asn) + 36 tRNA(asp) + 35 tRNA(cys) + 20 tRNA(gln) + 62 tRNA(glu) + 13 tRNA(gly) + 16 tRNA(his) + 9 tRNA(ile) + 64 tRNA(leu) + 60 tRNA(lys) + 7 tRNA(met) + 35 tRNA(phe) + 24 tRNA(pro) + 28 tRNA(ser) + 29 tRNA(thr) + 2 tRNA(trp) + 19 tRNA(tyr) + 43 tRNA(val) | cytosol | - | ALB | - Closed in the default model.
MAR05152 | 1269 ATP + 16 glycyl-tRNA(gly) + 1270 H2O + 34 L-alanyl-tRNA(ala) + 16 L-arginyl-tRNA(arg) + 19 L-asparaginyl-tRNA(asn) + 25 L-aspartyl-tRNA(asp) + 3 L-cysteinyl-tRNA(cys) + 17 L-glutaminyl-tRNA(gln) + 29 L-glutamyl-tRNA(glu) + 9 L-histidyl-tRNA(his) + 20 L-isoleucyl-tRNA(ile) + 59 L-leucyl-tRNA(leu) + 26 L-lysyl-tRNA(lys) + 14 L-methionyl-tRNA(met) + 25 L-phenylalanyl-tRNA(phe) + 16 L-prolyl-tRNA(pro) + 30 L-seryl-tRNA(ser) + 29 L-threonyl-tRNA(thr) + 3 L-tryptophanyl-tRNA(trp) + 9 L-tyrosyl-tRNA(tyr) + 24 L-valyl-tRNA(val) => 1269 ADP + antichymotrypsin + 1680 H+ + 1269 Pi + 34 tRNA(ala) + 16 tRNA(arg) + 19 tRNA(asn) + 25 tRNA(asp) + 3 tRNA(cys) + 17 tRNA(gln) + 29 tRNA(glu) + 16 tRNA(gly) + 9 tRNA(his) + 20 tRNA(ile) + 59 tRNA(leu) + 26 tRNA(lys) + 14 tRNA(met) + 25 tRNA(phe) + 16 tRNA(pro) + 30 tRNA(ser) + 29 tRNA(thr) + 3 tRNA(trp) + 9 tRNA(tyr) + 24 tRNA(val) | cytosol | - | SERPINA3 | - Closed in the default model.
MAR05153 | 1254 ATP + 24 glycyl-tRNA(gly) + 1255 H2O + 26 L-alanyl-tRNA(ala) + 7 L-arginyl-tRNA(arg) + 19 L-asparaginyl-tRNA(asn) + 24 L-aspartyl-tRNA(asp) + 3 L-cysteinyl-tRNA(cys) + 18 L-glutaminyl-tRNA(gln) + 32 L-glutamyl-tRNA(glu) + 13 L-histidyl-tRNA(his) + 20 L-isoleucyl-tRNA(ile) + 51 L-leucyl-tRNA(leu) + 34 L-lysyl-tRNA(lys) + 10 L-methionyl-tRNA(met) + 27 L-phenylalanyl-tRNA(phe) + 19 L-prolyl-tRNA(pro) + 25 L-seryl-tRNA(ser) + 30 L-threonyl-tRNA(thr) + 3 L-tryptophanyl-tRNA(trp) + 6 L-tyrosyl-tRNA(tyr) + 27 L-valyl-tRNA(val) => 1254 ADP + antitrypsin + 1657 H+ + 1254 Pi + 26 tRNA(ala) + 7 tRNA(arg) + 19 tRNA(asn) + 24 tRNA(asp) + 3 tRNA(cys) + 18 tRNA(gln) + 32 tRNA(glu) + 24 tRNA(gly) + 13 tRNA(his) + 20 tRNA(ile) + 51 tRNA(leu) + 34 tRNA(lys) + 10 tRNA(met) + 27 tRNA(phe) + 19 tRNA(pro) + 25 tRNA(ser) + 30 tRNA(thr) + 3 tRNA(trp) + 6 tRNA(tyr) + 27 tRNA(val) | cytosol | - | SERPINA1 | -
MAR05154 | 13683 ATP + 207 glycyl-tRNA(gly) + 13684 H2O + 275 L-alanyl-tRNA(ala) + 150 L-arginyl-tRNA(arg) + 247 L-asparaginyl-tRNA(asn) + 233 L-aspartyl-tRNA(asp) + 25 L-cysteinyl-tRNA(cys) + 230 L-glutaminyl-tRNA(gln) + 298 L-glutamyl-tRNA(glu) + 115 L-histidyl-tRNA(his) + 285 L-isoleucyl-tRNA(ile) + 533 L-leucyl-tRNA(leu) + 357 L-lysyl-tRNA(lys) + 79 L-methionyl-tRNA(met) + 224 L-phenylalanyl-tRNA(phe) + 171 L-prolyl-tRNA(pro) + 392 L-seryl-tRNA(ser) + 300 L-threonyl-tRNA(thr) + 37 L-tryptophanyl-tRNA(trp) + 151 L-tyrosyl-tRNA(tyr) + 252 L-valyl-tRNA(val) => 13683 ADP + apoB100 + 18220 H+ + 13683 Pi + 275 tRNA(ala) + 150 tRNA(arg) + 247 tRNA(asn) + 233 tRNA(asp) + 25 tRNA(cys) + 230 tRNA(gln) + 298 tRNA(glu) + 207 tRNA(gly) + 115 tRNA(his) + 285 tRNA(ile) + 533 tRNA(leu) + 357 tRNA(lys) + 79 tRNA(met) + 224 tRNA(phe) + 171 tRNA(pro) + 392 tRNA(ser) + 300 tRNA(thr) + 37 tRNA(trp) + 151 tRNA(tyr) + 252 tRNA(val) | cytosol | - | APOB | - Closed in the default model.
MAR05155 | 372 ATP + 6 glycyl-tRNA(gly) + 373 H2O + 11 L-alanyl-tRNA(ala) + 9 L-arginyl-tRNA(arg) + L-asparaginyl-tRNA(asn) + 8 L-aspartyl-tRNA(asp) + 2 L-cysteinyl-tRNA(cys) + 7 L-glutaminyl-tRNA(gln) + 5 L-glutamyl-tRNA(glu) + L-histidyl-tRNA(his) + 4 L-isoleucyl-tRNA(ile) + 20 L-leucyl-tRNA(leu) + 4 L-lysyl-tRNA(lys) + 5 L-methionyl-tRNA(met) + 3 L-phenylalanyl-tRNA(phe) + 9 L-prolyl-tRNA(pro) + 8 L-seryl-tRNA(ser) + 6 L-threonyl-tRNA(thr) + 4 L-tyrosyl-tRNA(tyr) + 11 L-valyl-tRNA(val) => 372 ADP + apo-[ACP] + 496 H+ + 372 Pi + 11 tRNA(ala) + 9 tRNA(arg) + tRNA(asn) + 8 tRNA(asp) + 2 tRNA(cys) + 7 tRNA(gln) + 5 tRNA(glu) + 6 tRNA(gly) + tRNA(his) + 4 tRNA(ile) + 20 tRNA(leu) + 4 tRNA(lys) + 5 tRNA(met) + 3 tRNA(phe) + 9 tRNA(pro) + 8 tRNA(ser) + 6 tRNA(thr) + 4 tRNA(tyr) + 11 tRNA(val) | cytosol | - | - | - Closed in the default model.
MAR05156 | 261 ATP + 3 glycyl-tRNA(gly) + 262 H2O + 3 L-alanyl-tRNA(ala) + L-arginyl-tRNA(arg) + L-asparaginyl-tRNA(asn) + 13 L-aspartyl-tRNA(asp) + L-cysteinyl-tRNA(cys) + 3 L-glutaminyl-tRNA(gln) + 9 L-glutamyl-tRNA(glu) + L-histidyl-tRNA(his) + 8 L-isoleucyl-tRNA(ile) + 10 L-leucyl-tRNA(leu) + 7 L-lysyl-tRNA(lys) + 5 L-methionyl-tRNA(met) + 3 L-phenylalanyl-tRNA(phe) + 5 L-prolyl-tRNA(pro) + 3 L-seryl-tRNA(ser) + L-threonyl-tRNA(thr) + 4 L-tyrosyl-tRNA(tyr) + 6 L-valyl-tRNA(val) => 261 ADP + 334 H+ + mitoApo-[ACP] + 261 Pi + 3 tRNA(ala) + tRNA(arg) + tRNA(asn) + 13 tRNA(asp) + tRNA(cys) + 3 tRNA(gln) + 9 tRNA(glu) + 3 tRNA(gly) + tRNA(his) + 8 tRNA(ile) + 10 tRNA(leu) + 7 tRNA(lys) + 5 tRNA(met) + 3 tRNA(phe) + 5 tRNA(pro) + 3 tRNA(ser) + tRNA(thr) + 4 tRNA(tyr) + 6 tRNA(val) | cytosol | - | - | - Closed in the default model.
MAR05157 | 249 ATP + 3 glycyl-tRNA(gly) + 250 H2O + 5 L-alanyl-tRNA(ala) + 4 L-arginyl-tRNA(arg) + L-asparaginyl-tRNA(asn) + 4 L-aspartyl-tRNA(asp) + 3 L-glutaminyl-tRNA(gln) + 8 L-glutamyl-tRNA(glu) + 4 L-isoleucyl-tRNA(ile) + 12 L-leucyl-tRNA(leu) + 9 L-lysyl-tRNA(lys) + 2 L-methionyl-tRNA(met) + 4 L-phenylalanyl-tRNA(phe) + 4 L-prolyl-tRNA(pro) + 9 L-seryl-tRNA(ser) + 3 L-threonyl-tRNA(thr) + L-tryptophanyl-tRNA(trp) + 7 L-valyl-tRNA(val) => 249 ADP + apoC1 + 333 H+ + 249 Pi + 5 tRNA(ala) + 4 tRNA(arg) + tRNA(asn) + 4 tRNA(asp) + 3 tRNA(gln) + 8 tRNA(glu) + 3 tRNA(gly) + 4 tRNA(ile) + 12 tRNA(leu) + 9 tRNA(lys) + 2 tRNA(met) + 4 tRNA(phe) + 4 tRNA(pro) + 9 tRNA(ser) + 3 tRNA(thr) + tRNA(trp) + 7 tRNA(val) | cytosol | - | APOC1 | - Closed in the default model.
MAR05158 | 303 ATP + 5 glycyl-tRNA(gly) + 304 H2O + 7 L-alanyl-tRNA(ala) + 2 L-arginyl-tRNA(arg) + L-asparaginyl-tRNA(asn) + 4 L-aspartyl-tRNA(asp) + 8 L-glutaminyl-tRNA(gln) + 8 L-glutamyl-tRNA(glu) + L-isoleucyl-tRNA(ile) + 15 L-leucyl-tRNA(leu) + 6 L-lysyl-tRNA(lys) + 3 L-methionyl-tRNA(met) + 4 L-phenylalanyl-tRNA(phe) + 5 L-prolyl-tRNA(pro) + 9 L-seryl-tRNA(ser) + 10 L-threonyl-tRNA(thr) + L-tryptophanyl-tRNA(trp) + 5 L-tyrosyl-tRNA(tyr) + 7 L-valyl-tRNA(val) => 303 ADP + apoC2 + 400 H+ + 303 Pi + 7 tRNA(ala) + 2 tRNA(arg) + tRNA(asn) + 4 tRNA(asp) + 8 tRNA(gln) + 8 tRNA(glu) + 5 tRNA(gly) + tRNA(ile) + 15 tRNA(leu) + 6 tRNA(lys) + 3 tRNA(met) + 4 tRNA(phe) + 5 tRNA(pro) + 9 tRNA(ser) + 10 tRNA(thr) + tRNA(trp) + 5 tRNA(tyr) + 7 tRNA(val) | cytosol | - | APOC2 | - Closed in the default model.
MAR05159 | 297 ATP + 3 glycyl-tRNA(gly) + 298 H2O + 15 L-alanyl-tRNA(ala) + 4 L-arginyl-tRNA(arg) + 7 L-aspartyl-tRNA(asp) + 6 L-glutaminyl-tRNA(gln) + 5 L-glutamyl-tRNA(glu) + L-histidyl-tRNA(his) + 11 L-leucyl-tRNA(leu) + 6 L-lysyl-tRNA(lys) + 3 L-methionyl-tRNA(met) + 4 L-phenylalanyl-tRNA(phe) + 3 L-prolyl-tRNA(pro) + 12 L-seryl-tRNA(ser) + 5 L-threonyl-tRNA(thr) + 3 L-tryptophanyl-tRNA(trp) + 2 L-tyrosyl-tRNA(tyr) + 9 L-valyl-tRNA(val) => 297 ADP + apoC3 + 394 H+ + 297 Pi + 15 tRNA(ala) + 4 tRNA(arg) + 7 tRNA(asp) + 6 tRNA(gln) + 5 tRNA(glu) + 3 tRNA(gly) + tRNA(his) + 11 tRNA(leu) + 6 tRNA(lys) + 3 tRNA(met) + 4 tRNA(phe) + 3 tRNA(pro) + 12 tRNA(ser) + 5 tRNA(thr) + 3 tRNA(trp) + 2 tRNA(tyr) + 9 tRNA(val) | cytosol | - | APOC3 | - Closed in the default model.
MAR05160 | 8022 ATP + 262 glycyl-tRNA(gly) + 8023 H2O + 134 L-alanyl-tRNA(ala) + 134 L-arginyl-tRNA(arg) + 138 L-asparaginyl-tRNA(asn) + 176 L-aspartyl-tRNA(asp) + 48 L-cysteinyl-tRNA(cys) + 110 L-glutaminyl-tRNA(gln) + 186 L-glutamyl-tRNA(glu) + 62 L-histidyl-tRNA(his) + 104 L-isoleucyl-tRNA(ile) + 166 L-leucyl-tRNA(leu) + 154 L-lysyl-tRNA(lys) + 48 L-methionyl-tRNA(met) + 98 L-phenylalanyl-tRNA(phe) + 114 L-prolyl-tRNA(pro) + 278 L-seryl-tRNA(ser) + 182 L-threonyl-tRNA(thr) + 60 L-tryptophanyl-tRNA(trp) + 98 L-tyrosyl-tRNA(tyr) + 122 L-valyl-tRNA(val) => 8022 ADP + fibrinogen + 10622 H+ + 8022 Pi + 134 tRNA(ala) + 134 tRNA(arg) + 138 tRNA(asn) + 176 tRNA(asp) + 48 tRNA(cys) + 110 tRNA(gln) + 186 tRNA(glu) + 262 tRNA(gly) + 62 tRNA(his) + 104 tRNA(ile) + 166 tRNA(leu) + 154 tRNA(lys) + 48 tRNA(met) + 98 tRNA(phe) + 114 tRNA(pro) + 278 tRNA(ser) + 182 tRNA(thr) + 60 tRNA(trp) + 98 tRNA(tyr) + 122 tRNA(val) | cytosol | - | FGA | - Closed in the default model.
MAR05161 | 1218 ATP + 31 glycyl-tRNA(gly) + 1219 H2O + 30 L-alanyl-tRNA(ala) + 9 L-arginyl-tRNA(arg) + 21 L-asparaginyl-tRNA(asn) + 25 L-aspartyl-tRNA(asp) + 12 L-cysteinyl-tRNA(cys) + 17 L-glutaminyl-tRNA(gln) + 25 L-glutamyl-tRNA(glu) + 13 L-histidyl-tRNA(his) + 18 L-isoleucyl-tRNA(ile) + 31 L-leucyl-tRNA(leu) + 35 L-lysyl-tRNA(lys) + 5 L-methionyl-tRNA(met) + 8 L-phenylalanyl-tRNA(phe) + 21 L-prolyl-tRNA(pro) + 18 L-seryl-tRNA(ser) + 22 L-threonyl-tRNA(thr) + 8 L-tryptophanyl-tRNA(trp) + 21 L-tyrosyl-tRNA(tyr) + 36 L-valyl-tRNA(val) => 1218 ADP + 1618 H+ + haptoglobin + 1218 Pi + 30 tRNA(ala) + 9 tRNA(arg) + 21 tRNA(asn) + 25 tRNA(asp) + 12 tRNA(cys) + 17 tRNA(gln) + 25 tRNA(glu) + 31 tRNA(gly) + 13 tRNA(his) + 18 tRNA(ile) + 31 tRNA(leu) + 35 tRNA(lys) + 5 tRNA(met) + 8 tRNA(phe) + 21 tRNA(pro) + 18 tRNA(ser) + 22 tRNA(thr) + 8 tRNA(trp) + 21 tRNA(tyr) + 36 tRNA(val) | cytosol | - | - | - Closed in the default model.
MAR05162 | 2430 ATP + 62 glycyl-tRNA(gly) + 2431 H2O + 37 L-alanyl-tRNA(ala) + 42 L-arginyl-tRNA(arg) + 40 L-asparaginyl-tRNA(asn) + 36 L-aspartyl-tRNA(asp) + 48 L-cysteinyl-tRNA(cys) + 31 L-glutaminyl-tRNA(gln) + 56 L-glutamyl-tRNA(glu) + 24 L-histidyl-tRNA(his) + 22 L-isoleucyl-tRNA(ile) + 48 L-leucyl-tRNA(leu) + 49 L-lysyl-tRNA(lys) + 11 L-methionyl-tRNA(met) + 21 L-phenylalanyl-tRNA(phe) + 69 L-prolyl-tRNA(pro) + 56 L-seryl-tRNA(ser) + 61 L-threonyl-tRNA(thr) + 19 L-tryptophanyl-tRNA(trp) + 30 L-tyrosyl-tRNA(tyr) + 48 L-valyl-tRNA(val) => 2430 ADP + 3239 H+ + 2430 Pi + plasminogen + 37 tRNA(ala) + 42 tRNA(arg) + 40 tRNA(asn) + 36 tRNA(asp) + 48 tRNA(cys) + 31 tRNA(gln) + 56 tRNA(glu) + 62 tRNA(gly) + 24 tRNA(his) + 22 tRNA(ile) + 48 tRNA(leu) + 49 tRNA(lys) + 11 tRNA(met) + 21 tRNA(phe) + 69 tRNA(pro) + 56 tRNA(ser) + 61 tRNA(thr) + 19 tRNA(trp) + 30 tRNA(tyr) + 48 tRNA(val) | cytosol | - | PLG | - Closed in the default model.
MAR05163 | 1866 ATP + 49 glycyl-tRNA(gly) + 1867 H2O + 42 L-alanyl-tRNA(ala) + 44 L-arginyl-tRNA(arg) + 25 L-asparaginyl-tRNA(asn) + 35 L-aspartyl-tRNA(asp) + 26 L-cysteinyl-tRNA(cys) + 26 L-glutaminyl-tRNA(gln) + 51 L-glutamyl-tRNA(glu) + 13 L-histidyl-tRNA(his) + 22 L-isoleucyl-tRNA(ile) + 51 L-leucyl-tRNA(leu) + 29 L-lysyl-tRNA(lys) + 9 L-methionyl-tRNA(met) + 21 L-phenylalanyl-tRNA(phe) + 33 L-prolyl-tRNA(pro) + 38 L-seryl-tRNA(ser) + 36 L-threonyl-tRNA(thr) + 14 L-tryptophanyl-tRNA(trp) + 21 L-tyrosyl-tRNA(tyr) + 37 L-valyl-tRNA(val) => 1866 ADP + 2475 H+ + 1866 Pi + prothrombin + 42 tRNA(ala) + 44 tRNA(arg) + 25 tRNA(asn) + 35 tRNA(asp) + 26 tRNA(cys) + 26 tRNA(gln) + 51 tRNA(glu) + 49 tRNA(gly) + 13 tRNA(his) + 22 tRNA(ile) + 51 tRNA(leu) + 29 tRNA(lys) + 9 tRNA(met) + 21 tRNA(phe) + 33 tRNA(pro) + 38 tRNA(ser) + 36 tRNA(thr) + 14 tRNA(trp) + 21 tRNA(tyr) + 37 tRNA(val) | cytosol | - | F2 | - Closed in the default model.
MAR05164 | 2094 ATP + 52 glycyl-tRNA(gly) + 2095 H2O + 61 L-alanyl-tRNA(ala) + 27 L-arginyl-tRNA(arg) + 34 L-asparaginyl-tRNA(asn) + 45 L-aspartyl-tRNA(asp) + 40 L-cysteinyl-tRNA(cys) + 17 L-glutaminyl-tRNA(gln) + 42 L-glutamyl-tRNA(glu) + 19 L-histidyl-tRNA(his) + 15 L-isoleucyl-tRNA(ile) + 65 L-leucyl-tRNA(leu) + 58 L-lysyl-tRNA(lys) + 10 L-methionyl-tRNA(met) + 28 L-phenylalanyl-tRNA(phe) + 32 L-prolyl-tRNA(pro) + 41 L-seryl-tRNA(ser) + 30 L-threonyl-tRNA(thr) + 8 L-tryptophanyl-tRNA(trp) + 26 L-tyrosyl-tRNA(tyr) + 48 L-valyl-tRNA(val) => MAM00186c + 2094 ADP + 2790 H+ + 2094 Pi + 61 tRNA(ala) + 27 tRNA(arg) + 34 tRNA(asn) + 45 tRNA(asp) + 40 tRNA(cys) + 17 tRNA(gln) + 42 tRNA(glu) + 52 tRNA(gly) + 19 tRNA(his) + 15 tRNA(ile) + 65 tRNA(leu) + 58 tRNA(lys) + 10 tRNA(met) + 28 tRNA(phe) + 32 tRNA(pro) + 41 tRNA(ser) + 30 tRNA(thr) + 8 tRNA(trp) + 26 tRNA(tyr) + 48 tRNA(val) | cytosol | - | TFRC | -
MAR05165 | 951 ATP + 18 glycyl-tRNA(gly) + 952 H2O + 39 L-alanyl-tRNA(ala) + 34 L-arginyl-tRNA(arg) + L-asparaginyl-tRNA(asn) + 11 L-aspartyl-tRNA(asp) + 2 L-cysteinyl-tRNA(cys) + 32 L-glutaminyl-tRNA(gln) + 40 L-glutamyl-tRNA(glu) + 2 L-histidyl-tRNA(his) + 2 L-isoleucyl-tRNA(ile) + 41 L-leucyl-tRNA(leu) + 13 L-lysyl-tRNA(lys) + 8 L-methionyl-tRNA(met) + 4 L-phenylalanyl-tRNA(phe) + 8 L-prolyl-tRNA(pro) + 14 L-seryl-tRNA(ser) + 12 L-threonyl-tRNA(thr) + 8 L-tryptophanyl-tRNA(trp) + 4 L-tyrosyl-tRNA(tyr) + 24 L-valyl-tRNA(val) => 951 ADP + apoE + 1264 H+ + 951 Pi + 39 tRNA(ala) + 34 tRNA(arg) + tRNA(asn) + 11 tRNA(asp) + 2 tRNA(cys) + 32 tRNA(gln) + 40 tRNA(glu) + 18 tRNA(gly) + 2 tRNA(his) + 2 tRNA(ile) + 41 tRNA(leu) + 13 tRNA(lys) + 8 tRNA(met) + 4 tRNA(phe) + 8 tRNA(pro) + 14 tRNA(ser) + 12 tRNA(thr) + 8 tRNA(trp) + 4 tRNA(tyr) + 24 tRNA(val) | cytosol | - | APOE | - Closed in the default model.
MAR05166 | 801 ATP + 11 glycyl-tRNA(gly) + 802 H2O + 23 L-alanyl-tRNA(ala) + 17 L-arginyl-tRNA(arg) + 5 L-asparaginyl-tRNA(asn) + 16 L-aspartyl-tRNA(asp) + 19 L-glutaminyl-tRNA(gln) + 30 L-glutamyl-tRNA(glu) + 6 L-histidyl-tRNA(his) + 41 L-leucyl-tRNA(leu) + 22 L-lysyl-tRNA(lys) + 4 L-methionyl-tRNA(met) + 8 L-phenylalanyl-tRNA(phe) + 10 L-prolyl-tRNA(pro) + 16 L-seryl-tRNA(ser) + 12 L-threonyl-tRNA(thr) + 5 L-tryptophanyl-tRNA(trp) + 7 L-tyrosyl-tRNA(tyr) + 15 L-valyl-tRNA(val) => 801 ADP + apoA1 + 1061 H+ + 801 Pi + 23 tRNA(ala) + 17 tRNA(arg) + 5 tRNA(asn) + 16 tRNA(asp) + 19 tRNA(gln) + 30 tRNA(glu) + 11 tRNA(gly) + 6 tRNA(his) + 41 tRNA(leu) + 22 tRNA(lys) + 4 tRNA(met) + 8 tRNA(phe) + 10 tRNA(pro) + 16 tRNA(ser) + 12 tRNA(thr) + 5 tRNA(trp) + 7 tRNA(tyr) + 15 tRNA(val) | cytosol | 3.4.24.19 | BMP1 | -
MAR05167 | 315 ATP + 5 glycyl-tRNA(gly) + 316 H2O + 8 L-alanyl-tRNA(ala) + 3 L-asparaginyl-tRNA(asn) + 7 L-aspartyl-tRNA(asp) + 5 L-cysteinyl-tRNA(cys) + 5 L-glutaminyl-tRNA(gln) + 10 L-glutamyl-tRNA(glu) + L-histidyl-tRNA(his) + 4 L-isoleucyl-tRNA(ile) + 6 L-leucyl-tRNA(leu) + 12 L-lysyl-tRNA(lys) + 3 L-methionyl-tRNA(met) + 9 L-phenylalanyl-tRNA(phe) + 3 L-prolyl-tRNA(pro) + 7 L-seryl-tRNA(ser) + 4 L-threonyl-tRNA(thr) + L-tryptophanyl-tRNA(trp) + L-tyrosyl-tRNA(tyr) + 11 L-valyl-tRNA(val) => 315 ADP + 415 H+ + 315 Pi + thioredoxin + 8 tRNA(ala) + 3 tRNA(asn) + 7 tRNA(asp) + 5 tRNA(cys) + 5 tRNA(gln) + 10 tRNA(glu) + 5 tRNA(gly) + tRNA(his) + 4 tRNA(ile) + 6 tRNA(leu) + 12 tRNA(lys) + 3 tRNA(met) + 9 tRNA(phe) + 3 tRNA(pro) + 7 tRNA(ser) + 4 tRNA(thr) + tRNA(trp) + tRNA(tyr) + 11 tRNA(val) | cytosol | - | - | 14702039, 15164053, 16097034, 1874447, 1998498, 2176490, 2785919, 3170595 Closed in the default model.
MAR05168 | 498 ATP + 10 glycyl-tRNA(gly) + 499 H2O + 11 L-alanyl-tRNA(ala) + 9 L-arginyl-tRNA(arg) + 4 L-asparaginyl-tRNA(asn) + 12 L-aspartyl-tRNA(asp) + 3 L-cysteinyl-tRNA(cys) + 10 L-glutaminyl-tRNA(gln) + 6 L-glutamyl-tRNA(glu) + 3 L-histidyl-tRNA(his) + 9 L-isoleucyl-tRNA(ile) + 15 L-leucyl-tRNA(leu) + 11 L-lysyl-tRNA(lys) + 4 L-methionyl-tRNA(met) + 6 L-phenylalanyl-tRNA(phe) + 12 L-prolyl-tRNA(pro) + 8 L-seryl-tRNA(ser) + 12 L-threonyl-tRNA(thr) + 2 L-tryptophanyl-tRNA(trp) + 2 L-tyrosyl-tRNA(tyr) + 17 L-valyl-tRNA(val) => 498 ADP + 666 H+ + mitothioredoxin + 498 Pi + 11 tRNA(ala) + 9 tRNA(arg) + 4 tRNA(asn) + 12 tRNA(asp) + 3 tRNA(cys) + 10 tRNA(gln) + 6 tRNA(glu) + 10 tRNA(gly) + 3 tRNA(his) + 9 tRNA(ile) + 15 tRNA(leu) + 11 tRNA(lys) + 4 tRNA(met) + 6 tRNA(phe) + 12 tRNA(pro) + 8 tRNA(ser) + 12 tRNA(thr) + 2 tRNA(trp) + 2 tRNA(tyr) + 17 tRNA(val) | cytosol | - | - | 10591208, 12032145, 12080052, 15461802, 15489334, 16195549 Closed in the default model.
MAR05169 | 855 ATP + 21 glycyl-tRNA(gly) + 856 H2O + 21 L-alanyl-tRNA(ala) + 20 L-arginyl-tRNA(arg) + 11 L-asparaginyl-tRNA(asn) + 10 L-aspartyl-tRNA(asp) + 5 L-cysteinyl-tRNA(cys) + 17 L-glutaminyl-tRNA(gln) + 22 L-glutamyl-tRNA(glu) + 6 L-histidyl-tRNA(his) + 10 L-isoleucyl-tRNA(ile) + 31 L-leucyl-tRNA(leu) + 19 L-lysyl-tRNA(lys) + 12 L-methionyl-tRNA(met) + 6 L-phenylalanyl-tRNA(phe) + 12 L-prolyl-tRNA(pro) + 20 L-seryl-tRNA(ser) + 12 L-threonyl-tRNA(thr) + 5 L-tryptophanyl-tRNA(trp) + 4 L-tyrosyl-tRNA(tyr) + 21 L-valyl-tRNA(val) => 855 ADP + 1147 H+ + 855 Pi + STAR + 21 tRNA(ala) + 20 tRNA(arg) + 11 tRNA(asn) + 10 tRNA(asp) + 5 tRNA(cys) + 17 tRNA(gln) + 22 tRNA(glu) + 21 tRNA(gly) + 6 tRNA(his) + 10 tRNA(ile) + 31 tRNA(leu) + 19 tRNA(lys) + 12 tRNA(met) + 6 tRNA(phe) + 12 tRNA(pro) + 20 tRNA(ser) + 12 tRNA(thr) + 5 tRNA(trp) + 4 tRNA(tyr) + 21 tRNA(val) | cytosol | - | - | - Closed in the default model.
MAR05170 | 579 ATP + 13 glycyl-tRNA(gly) + 580 H2O + 10 L-alanyl-tRNA(ala) + 4 L-arginyl-tRNA(arg) + 3 L-asparaginyl-tRNA(asn) + 9 L-aspartyl-tRNA(asp) + 8 L-cysteinyl-tRNA(cys) + 4 L-glutaminyl-tRNA(gln) + 11 L-glutamyl-tRNA(glu) + 3 L-histidyl-tRNA(his) + 12 L-isoleucyl-tRNA(ile) + 28 L-leucyl-tRNA(leu) + 11 L-lysyl-tRNA(lys) + 4 L-methionyl-tRNA(met) + 5 L-phenylalanyl-tRNA(phe) + 19 L-prolyl-tRNA(pro) + 20 L-seryl-tRNA(ser) + 10 L-threonyl-tRNA(thr) + 3 L-tryptophanyl-tRNA(trp) + 4 L-tyrosyl-tRNA(tyr) + 12 L-valyl-tRNA(val) => 579 ADP + GM2A + 767 H+ + 579 Pi + 10 tRNA(ala) + 4 tRNA(arg) + 3 tRNA(asn) + 9 tRNA(asp) + 8 tRNA(cys) + 4 tRNA(gln) + 11 tRNA(glu) + 13 tRNA(gly) + 3 tRNA(his) + 12 tRNA(ile) + 28 tRNA(leu) + 11 tRNA(lys) + 4 tRNA(met) + 5 tRNA(phe) + 19 tRNA(pro) + 20 tRNA(ser) + 10 tRNA(thr) + 3 tRNA(trp) + 4 tRNA(tyr) + 12 tRNA(val) | cytosol | - | - | - Closed in the default model.
MAR05171 | 975 ATP + 28 glycyl-tRNA(gly) + 976 H2O + 38 L-alanyl-tRNA(ala) + 23 L-arginyl-tRNA(arg) + 5 L-asparaginyl-tRNA(asn) + 14 L-aspartyl-tRNA(asp) + 6 L-cysteinyl-tRNA(cys) + 7 L-glutaminyl-tRNA(gln) + 15 L-glutamyl-tRNA(glu) + 10 L-histidyl-tRNA(his) + 6 L-isoleucyl-tRNA(ile) + 37 L-leucyl-tRNA(leu) + 14 L-lysyl-tRNA(lys) + 14 L-methionyl-tRNA(met) + 10 L-phenylalanyl-tRNA(phe) + 26 L-prolyl-tRNA(pro) + 25 L-seryl-tRNA(ser) + 10 L-threonyl-tRNA(thr) + 3 L-tryptophanyl-tRNA(trp) + 14 L-tyrosyl-tRNA(tyr) + 20 L-valyl-tRNA(val) => 975 ADP + apocytochrome-C + 1308 H+ + 975 Pi + 38 tRNA(ala) + 23 tRNA(arg) + 5 tRNA(asn) + 14 tRNA(asp) + 6 tRNA(cys) + 7 tRNA(gln) + 15 tRNA(glu) + 28 tRNA(gly) + 10 tRNA(his) + 6 tRNA(ile) + 37 tRNA(leu) + 14 tRNA(lys) + 14 tRNA(met) + 10 tRNA(phe) + 26 tRNA(pro) + 25 tRNA(ser) + 10 tRNA(thr) + 3 tRNA(trp) + 14 tRNA(tyr) + 20 tRNA(val) | cytosol | - | - | - Closed in the default model.
MAR05172 | 1050 ATP + 18 glycyl-tRNA(gly) + 1051 H2O + 22 L-alanyl-tRNA(ala) + 12 L-arginyl-tRNA(arg) + 12 L-asparaginyl-tRNA(asn) + 26 L-aspartyl-tRNA(asp) + 6 L-cysteinyl-tRNA(cys) + 14 L-glutaminyl-tRNA(gln) + 15 L-glutamyl-tRNA(glu) + 9 L-histidyl-tRNA(his) + 12 L-isoleucyl-tRNA(ile) + 39 L-leucyl-tRNA(leu) + 18 L-lysyl-tRNA(lys) + 8 L-methionyl-tRNA(met) + 20 L-phenylalanyl-tRNA(phe) + 15 L-prolyl-tRNA(pro) + 31 L-seryl-tRNA(ser) + 25 L-threonyl-tRNA(thr) + 7 L-tryptophanyl-tRNA(trp) + 13 L-tyrosyl-tRNA(tyr) + 28 L-valyl-tRNA(val) => 1050 ADP + glycogenin + 1389 H+ + 1050 Pi + 22 tRNA(ala) + 12 tRNA(arg) + 12 tRNA(asn) + 26 tRNA(asp) + 6 tRNA(cys) + 14 tRNA(gln) + 15 tRNA(glu) + 18 tRNA(gly) + 9 tRNA(his) + 12 tRNA(ile) + 39 tRNA(leu) + 18 tRNA(lys) + 8 tRNA(met) + 20 tRNA(phe) + 15 tRNA(pro) + 31 tRNA(ser) + 25 tRNA(thr) + 7 tRNA(trp) + 13 tRNA(tyr) + 28 tRNA(val) | cytosol | - | - | 10395894, 10721716, 15489334, 8602861, 8661012 Closed in the default model.
MAR05174 | 1425 ATP + 32 glycyl-tRNA(gly) + 1426 H2O + 34 L-alanyl-tRNA(ala) + 22 L-arginyl-tRNA(arg) + 20 L-asparaginyl-tRNA(asn) + 22 L-aspartyl-tRNA(asp) + 10 L-cysteinyl-tRNA(cys) + 13 L-glutaminyl-tRNA(gln) + 31 L-glutamyl-tRNA(glu) + 16 L-histidyl-tRNA(his) + 25 L-isoleucyl-tRNA(ile) + 38 L-leucyl-tRNA(leu) + 35 L-lysyl-tRNA(lys) + 7 L-methionyl-tRNA(met) + 21 L-phenylalanyl-tRNA(phe) + 20 L-prolyl-tRNA(pro) + 43 L-seryl-tRNA(ser) + 25 L-threonyl-tRNA(thr) + 9 L-tryptophanyl-tRNA(trp) + 17 L-tyrosyl-tRNA(tyr) + 35 L-valyl-tRNA(val) => 1425 ADP + 1904 H+ + LPL + 1425 Pi + 34 tRNA(ala) + 22 tRNA(arg) + 20 tRNA(asn) + 22 tRNA(asp) + 10 tRNA(cys) + 13 tRNA(gln) + 31 tRNA(glu) + 32 tRNA(gly) + 16 tRNA(his) + 25 tRNA(ile) + 38 tRNA(leu) + 35 tRNA(lys) + 7 tRNA(met) + 21 tRNA(phe) + 20 tRNA(pro) + 43 tRNA(ser) + 25 tRNA(thr) + 9 tRNA(trp) + 17 tRNA(tyr) + 35 tRNA(val) | cytosol | - | - | - Closed in the default model.
PROTEIN_BS | 0.6 alanine + 0.377 arginine + 0.2881 asparagine + 0.359 aspartate + 0.145 cysteine + 0.386 glutamate + 0.322 glutamine + 0.538 glycine + 0.143 histidine + 0.324 isoleucine + 0.564 leucine + 0.57 lysine + 0.138 methionine + 0.219 phenylalanine + 0.313 proline + 0.43 serine + 0.386 threonine + 0.044 tryptophan + 0.182 tyrosine + 0.416 valine => [protein] | cytosol | - | - | - Closed in the default model.

Genes: ALB, SERPINA3, SERPINA1, APOB, APOC1, APOC2, APOC3, FGA, PLG, F2, TFRC, APOE, BMP1

Subsystem: Protein assembly